Reactions with no subsystem in Saccharomyces cerevisiae S288C (part 65 of 122)
Subsystem of modelSCE_COL (edkerk/pcSecYeastSpecies), a genome-scale metabolic model of Saccharomyces cerevisiae S288C. It holds 21256 reactions and 874 genes.

reaction | equation | compartment | EC | gene rule | PMID
r_4184_rvs_complex_formation | 3 YER010C_folding -> r_4184_rvs_complex | cytoplasm | - | - | -
r_4185_complex_formation | 3 YER010C_folding -> r_4185_complex | cytoplasm | - | - | -
r_4191_2_fwd_complex_formation | YHR044C_folding -> r_4191_2_fwd_complex | cytoplasm | - | - | -
r_4191_2_rvs_complex_formation | YHR044C_folding -> r_4191_2_rvs_complex | cytoplasm | - | - | -
r_4192_fwd_complex_formation | YHR109W_folding -> r_4192_fwd_complex | cytoplasm | - | - | -
r_4192_rvs_complex_formation | YHR109W_folding -> r_4192_rvs_complex | cytoplasm | - | - | -
r_4198_fwd_complex_formation | YIR036C_folding -> r_4198_fwd_complex | cytoplasm | - | - | -
r_4198_rvs_complex_formation | YIR036C_folding -> r_4198_rvs_complex | cytoplasm | - | - | -
r_4200_1_fwd_complex_formation | YMR251W_folding -> r_4200_1_fwd_complex | cytoplasm | - | - | -
r_4200_1_rvs_complex_formation | YMR251W_folding -> r_4200_1_rvs_complex | cytoplasm | - | - | -
r_4200_2_fwd_complex_formation | 2 YKR076W_folding -> r_4200_2_fwd_complex | cytoplasm | - | - | -
r_4200_2_rvs_complex_formation | 2 YKR076W_folding -> r_4200_2_rvs_complex | cytoplasm | - | - | -
r_4202_fwd_complex_formation | 2 YKL069W_folding -> r_4202_fwd_complex | cytoplasm | - | - | -
r_4202_rvs_complex_formation | 2 YKL069W_folding -> r_4202_rvs_complex | cytoplasm | - | - | -
r_4205_complex_formation | YKL215C_folding -> r_4205_complex | cytoplasm | - | - | -
r_4206_fwd_complex_formation | YKL218C_folding -> r_4206_fwd_complex | cytoplasm | - | - | -
r_4206_rvs_complex_formation | YKL218C_folding -> r_4206_rvs_complex | cytoplasm | - | - | -
r_4208_fwd_complex_formation | 2 YKR076W_folding -> r_4208_fwd_complex | cytoplasm | - | - | -
r_4208_rvs_complex_formation | 2 YKR076W_folding -> r_4208_rvs_complex | cytoplasm | - | - | -
r_4210_1_fwd_complex_formation | YFL061W_folding -> r_4210_1_fwd_complex | cytoplasm | - | - | -
r_4210_1_rvs_complex_formation | YFL061W_folding -> r_4210_1_rvs_complex | cytoplasm | - | - | -
r_4210_2_fwd_complex_formation | YNL335W_folding -> r_4210_2_fwd_complex | cytoplasm | - | - | -
r_4210_2_rvs_complex_formation | YNL335W_folding -> r_4210_2_rvs_complex | cytoplasm | - | - | -
r_4211_1_fwd_complex_formation | YFL060C_folding -> r_4211_1_fwd_complex | cytoplasm | - | - | -
r_4211_1_rvs_complex_formation | YFL060C_folding -> r_4211_1_rvs_complex | cytoplasm | - | - | -
r_4211_2_fwd_complex_formation | YNL334C_folding -> r_4211_2_fwd_complex | cytoplasm | - | - | -
r_4211_2_rvs_complex_formation | YNL334C_folding -> r_4211_2_rvs_complex | cytoplasm | - | - | -
r_4212_1_fwd_complex_formation | YFL059W_folding -> r_4212_1_fwd_complex | cytoplasm | - | - | -
r_4212_1_rvs_complex_formation | YFL059W_folding -> r_4212_1_rvs_complex | cytoplasm | - | - | -
r_4212_2_fwd_complex_formation | YNL333W_folding -> r_4212_2_fwd_complex | cytoplasm | - | - | -
r_4212_2_rvs_complex_formation | YNL333W_folding -> r_4212_2_rvs_complex | cytoplasm | - | - | -
r_4214_fwd_complex_formation | 2 YFR044C_folding -> r_4214_fwd_complex | cytoplasm | - | - | -
r_4214_rvs_complex_formation | 2 YFR044C_folding -> r_4214_rvs_complex | cytoplasm | - | - | -
r_4215_fwd_complex_formation | 2 YFR044C_folding -> r_4215_fwd_complex | cytoplasm | - | - | -
r_4215_rvs_complex_formation | 2 YFR044C_folding -> r_4215_rvs_complex | cytoplasm | - | - | -
r_4218_fwd_complex_formation | YDL219W_folding -> r_4218_fwd_complex | cytoplasm | - | - | -
r_4218_rvs_complex_formation | YDL219W_folding -> r_4218_rvs_complex | cytoplasm | - | - | -
r_4219_fwd_complex_formation | YDL219W_folding -> r_4219_fwd_complex | cytoplasm | - | - | -
r_4219_rvs_complex_formation | YDL219W_folding -> r_4219_rvs_complex | cytoplasm | - | - | -
r_4221_fwd_complex_formation | YDL246C_folding -> r_4221_fwd_complex | cytoplasm | - | - | -
r_4221_rvs_complex_formation | YDL246C_folding -> r_4221_rvs_complex | cytoplasm | - | - | -
r_4225_1_fwd_complex_formation | YDR051C_folding -> r_4225_1_fwd_complex | cytoplasm | - | - | -
r_4225_1_rvs_complex_formation | YDR051C_folding -> r_4225_1_rvs_complex | cytoplasm | - | - | -
r_4226_fwd_complex_formation | YDR111C_folding -> r_4226_fwd_complex | cytoplasm | - | - | -
r_4226_rvs_complex_formation | YDR111C_folding -> r_4226_rvs_complex | cytoplasm | - | - | -
r_4227_fwd_complex_formation | YDR242W_folding -> r_4227_fwd_complex | cytoplasm | - | - | -
r_4227_rvs_complex_formation | YDR242W_folding -> r_4227_rvs_complex | cytoplasm | - | - | -
r_4228_fwd_complex_formation | YDR242W_folding -> r_4228_fwd_complex | cytoplasm | - | - | -
r_4228_rvs_complex_formation | YDR242W_folding -> r_4228_rvs_complex | cytoplasm | - | - | -
r_4229_fwd_complex_formation | YDR242W_folding -> r_4229_fwd_complex | cytoplasm | - | - | -
r_4229_rvs_complex_formation | YDR242W_folding -> r_4229_rvs_complex | cytoplasm | - | - | -
r_4230_fwd_complex_formation | YDR242W_folding -> r_4230_fwd_complex | cytoplasm | - | - | -
r_4230_rvs_complex_formation | YDR242W_folding -> r_4230_rvs_complex | cytoplasm | - | - | -
r_4231_fwd_complex_formation | YDR242W_folding -> r_4231_fwd_complex | cytoplasm | - | - | -
r_4231_rvs_complex_formation | YDR242W_folding -> r_4231_rvs_complex | cytoplasm | - | - | -
r_4232_complex_formation | YDR248C_folding -> r_4232_complex | cytoplasm | - | - | -
r_4233_fwd_complex_formation | YDR410C_folding -> r_4233_fwd_complex | cytoplasm | - | - | -
r_4233_rvs_complex_formation | YDR410C_folding -> r_4233_rvs_complex | cytoplasm | - | - | -
r_4235_complex_formation | 4 YDR516C_folding -> r_4235_complex | cytoplasm | - | - | -
r_4236_1_fwd_complex_formation | 2 YDR533C_folding -> r_4236_1_fwd_complex | cytoplasm | - | - | -
r_4236_1_rvs_complex_formation | 2 YDR533C_folding -> r_4236_1_rvs_complex | cytoplasm | - | - | -
r_4236_2_fwd_complex_formation | YMR322C_folding -> r_4236_2_fwd_complex | cytoplasm | - | - | -
r_4236_2_rvs_complex_formation | YMR322C_folding -> r_4236_2_rvs_complex | cytoplasm | - | - | -
r_4236_3_fwd_complex_formation | 2 YOR391C_folding -> r_4236_3_fwd_complex | cytoplasm | - | - | -
r_4236_3_rvs_complex_formation | 2 YOR391C_folding -> r_4236_3_rvs_complex | cytoplasm | - | - | -
r_4236_4_fwd_complex_formation | YPL280W_folding -> r_4236_4_fwd_complex | cytoplasm | - | - | -
r_4236_4_rvs_complex_formation | YPL280W_folding -> r_4236_4_rvs_complex | cytoplasm | - | - | -
r_4239_fwd_complex_formation | YGL017W_folding -> r_4239_fwd_complex | cytoplasm | - | - | -
r_4239_rvs_complex_formation | YGL017W_folding -> r_4239_rvs_complex | cytoplasm | - | - | -
r_4247_complex_formation | YGL169W_folding -> r_4247_complex | cytoplasm | - | - | -
r_4248_fwd_complex_formation | YGL196W_folding -> r_4248_fwd_complex | cytoplasm | - | - | -
r_4248_rvs_complex_formation | YGL196W_folding -> r_4248_rvs_complex | cytoplasm | - | - | -
r_4254_complex_formation | YGR234W_folding -> r_4254_complex | cytoplasm | - | - | -
r_4255_complex_formation | YGR234W_folding -> r_4255_complex | cytoplasm | - | - | -
r_4260_fwd_complex_formation | 2 YJL126W_folding -> r_4260_fwd_complex | cytoplasm | - | - | -
r_4260_rvs_complex_formation | 2 YJL126W_folding -> r_4260_rvs_complex | cytoplasm | - | - | -
r_4261_fwd_complex_formation | 2 YJL126W_folding -> r_4261_fwd_complex | cytoplasm | - | - | -
r_4261_rvs_complex_formation | 2 YJL126W_folding -> r_4261_rvs_complex | cytoplasm | - | - | -
r_4265_complex_formation | YJR069C_folding -> r_4265_complex | cytoplasm | - | - | -
r_4266_complex_formation | YJR069C_folding -> r_4266_complex | cytoplasm | - | - | -
r_4267_complex_formation | YJR069C_folding -> r_4267_complex | cytoplasm | - | - | -
r_4268_complex_formation | YJR069C_folding -> r_4268_complex | cytoplasm | - | - | -
r_4269_fwd_complex_formation | YJR069C_folding -> r_4269_fwd_complex | cytoplasm | - | - | -
r_4269_rvs_complex_formation | YJR069C_folding -> r_4269_rvs_complex | cytoplasm | - | - | -
r_4273_fwd_complex_formation | YJR149W_folding -> r_4273_fwd_complex | cytoplasm | - | - | -
r_4273_rvs_complex_formation | YJR149W_folding -> r_4273_rvs_complex | cytoplasm | - | - | -
r_4274_1_fwd_complex_formation | YLL058W_folding -> r_4274_1_fwd_complex | cytoplasm | - | - | -
r_4274_1_rvs_complex_formation | YLL058W_folding -> r_4274_1_rvs_complex | cytoplasm | - | - | -
r_4277_1_fwd_complex_formation | YLR099C_folding -> r_4277_1_fwd_complex | cytoplasm | - | - | -
r_4277_1_rvs_complex_formation | YLR099C_folding -> r_4277_1_rvs_complex | cytoplasm | - | - | -
r_4278_complex_formation | YLR143W_folding -> r_4278_complex | cytoplasm | - | - | -
r_4282_complex_formation | YLR345W_folding -> r_4282_complex | cytoplasm | - | - | -
r_4283_complex_formation | YLR446W_folding -> r_4283_complex | cytoplasm | - | - | -
r_4284_complex_formation | YLR446W_folding -> r_4284_complex | cytoplasm | - | - | -
r_4285_complex_formation | YLR446W_folding -> r_4285_complex | cytoplasm | - | - | -
r_4286_complex_formation | YLR446W_folding -> r_4286_complex | cytoplasm | - | - | -
r_4287_complex_formation | YLR446W_folding -> r_4287_complex | cytoplasm | - | - | -
r_4309_complex_formation | YMR210W_folding -> r_4309_complex | cytoplasm | - | - | -
r_4312_fwd_complex_formation | 2 YNL092W_folding -> r_4312_fwd_complex | cytoplasm | - | - | -
r_4312_rvs_complex_formation | 2 YNL092W_folding -> r_4312_rvs_complex | cytoplasm | - | - | -
r_4315_fwd_complex_formation | YNL274C_folding -> r_4315_fwd_complex | cytoplasm | - | - | -
r_4315_rvs_complex_formation | YNL274C_folding -> r_4315_rvs_complex | cytoplasm | - | - | -
r_4317_fwd_complex_formation | YOL157C_folding -> r_4317_fwd_complex | cytoplasm | - | - | -
r_4317_rvs_complex_formation | YOL157C_folding -> r_4317_rvs_complex | cytoplasm | - | - | -
r_4318_fwd_complex_formation | YOL157C_folding -> r_4318_fwd_complex | cytoplasm | - | - | -
r_4318_rvs_complex_formation | YOL157C_folding -> r_4318_rvs_complex | cytoplasm | - | - | -
r_4319_fwd_complex_formation | YOL157C_folding -> r_4319_fwd_complex | cytoplasm | - | - | -
r_4319_rvs_complex_formation | YOL157C_folding -> r_4319_rvs_complex | cytoplasm | - | - | -
r_4326_1_fwd_complex_formation | YOR251C_folding -> r_4326_1_fwd_complex | cytoplasm | - | - | -
r_4326_1_rvs_complex_formation | YOR251C_folding -> r_4326_1_rvs_complex | cytoplasm | - | - | -
r_4330_fwd_complex_formation | YPR127W_folding -> r_4330_fwd_complex | cytoplasm | - | - | -
r_4330_rvs_complex_formation | YPR127W_folding -> r_4330_rvs_complex | cytoplasm | - | - | -
r_4333_1_fwd_complex_formation | YHR201C_folding -> r_4333_1_fwd_complex | cytoplasm | - | - | -
r_4333_1_rvs_complex_formation | YHR201C_folding -> r_4333_1_rvs_complex | cytoplasm | - | - | -
r_4336_fwd_complex_formation | 2 YLR351C_folding -> r_4336_fwd_complex | cytoplasm | - | - | -
r_4336_rvs_complex_formation | 2 YLR351C_folding -> r_4336_rvs_complex | cytoplasm | - | - | -
r_4338_fwd_complex_formation | YOL157C_folding -> r_4338_fwd_complex | cytoplasm | - | - | -
r_4338_rvs_complex_formation | YOL157C_folding -> r_4338_rvs_complex | cytoplasm | - | - | -
r_4340_fwd_complex_formation | YEL066W_folding -> r_4340_fwd_complex | cytoplasm | - | - | -
r_4340_rvs_complex_formation | YEL066W_folding -> r_4340_rvs_complex | cytoplasm | - | - | -
r_4403_1_complex_formation | YHR201C_folding -> r_4403_1_complex | cytoplasm | - | - | -
r_4435_1_complex_formation | YIL053W_folding -> r_4435_1_complex | cytoplasm | - | - | -
r_4435_2_complex_formation | YER062C_folding -> r_4435_2_complex | cytoplasm | - | - | -
r_4484_1_fwd_complex_formation | YJR130C_folding -> r_4484_1_fwd_complex | cytoplasm | - | - | -
r_4484_1_rvs_complex_formation | YJR130C_folding -> r_4484_1_rvs_complex | cytoplasm | - | - | -
r_4484_2_fwd_complex_formation | YLL058W_folding -> r_4484_2_fwd_complex | cytoplasm | - | - | -
r_4484_2_rvs_complex_formation | YLL058W_folding -> r_4484_2_rvs_complex | cytoplasm | - | - | -
YBR110W signal peptide recognition | YBR110W_peptide -> YBR110W_translocate_1 | cytoplasm | - | - | -
YBR110W signal peptide recognition | YBR110W_translocate_1 -> YBR110W_translocate_2 | cytoplasm | - | - | -
Biding of YBR110W-SRPC-SRC to the translocator SEC61C SRCPC and SRC dissociation | 2 H2O + 2 GTP + YBR110W_translocate_2 -> H+ + 2 phosphate + 2 GDP + YBR110W_translocate_3 | cytoplasm | - | - | -
Biding of YBR110W-SRPC-SRC to the translocator SEC61C alternative SRCPC and SRC dissociation | 2 H2O + 2 GTP + YBR110W_translocate_2 -> H+ + 2 phosphate + 2 GDP + YBR110W_translocate_3 | cytoplasm | - | - | -
YBR115C folding into c | YBR115C_peptide -> YBR115C_folding | cytoplasm | - | - | -
YBR115C Misfolding | YBR115C_folding -> YBR115C_misfolding | cytoplasm | - | - | -
YBR115C Misfolding | YBR115C_misfolding -> YBR115C_subunit | cytoplasm | - | - | -
r_YBR115C_subunit_degradation | 1809 H2O + 1809 ATP + YBR115C_subunit -> 1809 H+ + 1809 phosphate + 75 L-glutamate + 22 L-methionine + 91 L-alanine + 42 L-glutamine + 1809 ADP + 97 L-aspartate + 90 L-glycine + 61 L-arginine + 80 L-asparagine + 95 L-serine + 14 L-cysteine + 26 L-histidine + 81 L-isoleucine + 74 L-proline + 86 L-threonine + 18 L-tryptophan + 51 L-tyrosine + 142 L-leucine + 86 L-lysine + 61 L-phenylalanine + 101 L-valine | cytoplasm | - | - | -
YBR121C folding into c | YBR121C_peptide -> YBR121C_folding | cytoplasm | - | - | -
YBR121C Misfolding | YBR121C_folding -> YBR121C_misfolding | cytoplasm | - | - | -
YBR121C Misfolding | YBR121C_misfolding -> YBR121C_subunit | cytoplasm | - | - | -
r_YBR121C_subunit_degradation | 867 H2O + 867 ATP + YBR121C_subunit -> 867 H+ + 867 phosphate + 61 L-glutamate + 13 L-methionine + 49 L-alanine + 16 L-glutamine + 867 ADP + 49 L-aspartate + 41 L-glycine + 36 L-arginine + 23 L-asparagine + 39 L-serine + 6 L-cysteine + 13 L-histidine + 37 L-isoleucine + 30 L-proline + 30 L-threonine + 7 L-tryptophan + 18 L-tyrosine + 56 L-leucine + 60 L-lysine + 33 L-phenylalanine + 51 L-valine | cytoplasm | - | - | -
YBR126C folding into c | YBR126C_peptide -> YBR126C_folding | cytoplasm | - | - | -
YBR126C Misfolding | YBR126C_folding -> YBR126C_misfolding | cytoplasm | - | - | -
YBR126C Misfolding | YBR126C_misfolding -> YBR126C_subunit | cytoplasm | - | - | -
r_YBR126C_subunit_degradation | 643 H2O + 643 ATP + YBR126C_subunit -> 643 H+ + 643 phosphate + 35 L-glutamate + 9 L-methionine + 23 L-alanine + 18 L-glutamine + 643 ADP + 24 L-aspartate + 31 L-glycine + 15 L-arginine + 30 L-asparagine + 39 L-serine + 4 L-cysteine + 15 L-histidine + 30 L-isoleucine + 19 L-proline + 26 L-threonine + 10 L-tryptophan + 21 L-tyrosine + 46 L-leucine + 32 L-lysine + 24 L-phenylalanine + 45 L-valine | cytoplasm | - | - | -
YBR127C_Post_translation_PSTA_sec_RAC_complex | YBR127C_peptide -> YBR127C_translocate_1 | cytoplasm | - | - | -
YBR127C_Post_translation_PSTA_sec_Ssa1_Ydj1_Snl1_complex | H2O + ATP + YBR127C_translocate_1 -> H+ + phosphate + ADP + YBR127C_translocate_2 | cytoplasm | - | - | -
YBR127C_Post_translation_PSTA_sec_SEC61SEC63C_complex | YBR127C_translocate_2 -> YBR127C_translocate_3 | cytoplasm | - | - | -
YBR132C_Post_translation_PSTA_sec_RAC_complex | YBR132C_peptide -> YBR132C_translocate_1 | cytoplasm | - | - | -
YBR132C_Post_translation_PSTA_sec_Ssa1_Ydj1_Snl1_complex | H2O + ATP + YBR132C_translocate_1 -> H+ + phosphate + ADP + YBR132C_translocate_2 | cytoplasm | - | - | -
YBR132C_Post_translation_PSTA_sec_SEC61SEC63C_complex | YBR132C_translocate_2 -> YBR132C_translocate_3 | cytoplasm | - | - | -
YBR149W folding into c | YBR149W_peptide -> YBR149W_folding | cytoplasm | - | - | -
YBR149W Misfolding | YBR149W_folding -> YBR149W_misfolding | cytoplasm | - | - | -
YBR149W Misfolding | YBR149W_misfolding -> YBR149W_subunit | cytoplasm | - | - | -
r_YBR149W_subunit_degradation | 447 H2O + 447 ATP + YBR149W_subunit -> 447 H+ + 447 phosphate + 29 L-glutamate + 6 L-methionine + 21 L-alanine + 7 L-glutamine + 447 ADP + 19 L-aspartate + 19 L-glycine + 13 L-arginine + 17 L-asparagine + 20 L-serine + 3 L-cysteine + 10 L-histidine + 24 L-isoleucine + 21 L-proline + 19 L-threonine + 4 L-tryptophan + 14 L-tyrosine + 40 L-leucine + 26 L-lysine + 12 L-phenylalanine + 21 L-valine | cytoplasm | - | - | -
YBR153W folding into c | YBR153W_peptide -> YBR153W_folding | cytoplasm | - | - | -
YBR153W Misfolding | YBR153W_folding -> YBR153W_misfolding | cytoplasm | - | - | -
YBR153W Misfolding | YBR153W_misfolding -> YBR153W_subunit | cytoplasm | - | - | -
r_YBR153W_subunit_degradation | 317 H2O + 317 ATP + YBR153W_subunit -> 317 H+ + 317 phosphate + 11 L-glutamate + 6 L-methionine + 10 L-alanine + 10 L-glutamine + 317 ADP + 15 L-aspartate + 16 L-glycine + 10 L-arginine + 12 L-asparagine + 16 L-serine + 4 L-cysteine + 6 L-histidine + 20 L-isoleucine + 17 L-proline + 20 L-threonine + 5 L-tryptophan + 4 L-tyrosine + 23 L-leucine + 14 L-lysine + 7 L-phenylalanine + 19 L-valine | cytoplasm | - | - | -
YBR159W signal peptide recognition | YBR159W_peptide -> YBR159W_translocate_1 | cytoplasm | - | - | -
YBR159W signal peptide recognition | YBR159W_translocate_1 -> YBR159W_translocate_2 | cytoplasm | - | - | -
Biding of YBR159W-SRPC-SRC to the translocator SEC61C SRCPC and SRC dissociation | 2 H2O + 2 GTP + YBR159W_translocate_2 -> H+ + 2 phosphate + 2 GDP + YBR159W_translocate_3 | cytoplasm | - | - | -
Biding of YBR159W-SRPC-SRC to the translocator SEC61C alternative SRCPC and SRC dissociation | 2 H2O + 2 GTP + YBR159W_translocate_2 -> H+ + 2 phosphate + 2 GDP + YBR159W_translocate_3 | cytoplasm | - | - | -
YBR161W signal peptide recognition | YBR161W_peptide -> YBR161W_translocate_1 | cytoplasm | - | - | -
YBR161W signal peptide recognition | YBR161W_translocate_1 -> YBR161W_translocate_2 | cytoplasm | - | - | -
Biding of YBR161W-SRPC-SRC to the translocator SEC61C SRCPC and SRC dissociation | 2 H2O + 2 GTP + YBR161W_translocate_2 -> H+ + 2 phosphate + 2 GDP + YBR161W_translocate_3 | cytoplasm | - | - | -
Biding of YBR161W-SRPC-SRC to the translocator SEC61C alternative SRCPC and SRC dissociation | 2 H2O + 2 GTP + YBR161W_translocate_2 -> H+ + 2 phosphate + 2 GDP + YBR161W_translocate_3 | cytoplasm | - | - | -
YBR166C folding into c | YBR166C_peptide -> YBR166C_folding | cytoplasm | - | - | -
YBR166C Misfolding | YBR166C_folding -> YBR166C_misfolding | cytoplasm | - | - | -
YBR166C Misfolding | YBR166C_misfolding -> YBR166C_subunit | cytoplasm | - | - | -
r_YBR166C_subunit_degradation | 587 H2O + 587 ATP + YBR166C_subunit -> 587 H+ + 587 phosphate + 29 L-glutamate + 9 L-methionine + 29 L-alanine + 17 L-glutamine + 587 ADP + 23 L-aspartate + 25 L-glycine + 9 L-arginine + 20 L-asparagine + 42 L-serine + 7 L-cysteine + 13 L-histidine + 37 L-isoleucine + 15 L-proline + 22 L-threonine + 8 L-tryptophan + 20 L-tyrosine + 43 L-leucine + 37 L-lysine + 20 L-phenylalanine + 28 L-valine | cytoplasm | - | - | -
YBR183W_Post_translation_PSTA_sec_RAC_complex | YBR183W_peptide -> YBR183W_translocate_1 | cytoplasm | - | - | -
YBR183W_Post_translation_PSTA_sec_Ssa1_Ydj1_Snl1_complex | H2O + ATP + YBR183W_translocate_1 -> H+ + phosphate + ADP + YBR183W_translocate_2 | cytoplasm | - | - | -
YBR183W_Post_translation_PSTA_sec_SEC61SEC63C_complex | YBR183W_translocate_2 -> YBR183W_translocate_3 | cytoplasm | - | - | -
YBR196C folding into c | YBR196C_peptide -> YBR196C_folding | cytoplasm | - | - | -
YBR196C Misfolding | YBR196C_folding -> YBR196C_misfolding | cytoplasm | - | - | -
YBR196C Misfolding | YBR196C_misfolding -> YBR196C_subunit | cytoplasm | - | - | -
r_YBR196C_subunit_degradation | 720 H2O + 720 ATP + YBR196C_subunit -> 720 H+ + 720 phosphate + 35 L-glutamate + 11 L-methionine + 48 L-alanine + 20 L-glutamine + 720 ADP + 25 L-aspartate + 41 L-glycine + 10 L-arginine + 37 L-asparagine + 38 L-serine + 18 L-histidine + 30 L-isoleucine + 16 L-proline + 42 L-threonine + 9 L-tryptophan + 16 L-tyrosine + 47 L-leucine + 40 L-lysine + 34 L-phenylalanine + 38 L-valine | cytoplasm | - | - | -
YBR199W signal peptide recognition | YBR199W_peptide -> YBR199W_translocate_1 | cytoplasm | - | - | -
YBR199W signal peptide recognition | YBR199W_translocate_1 -> YBR199W_translocate_2 | cytoplasm | - | - | -
Biding of YBR199W-SRPC-SRC to the translocator SEC61C SRCPC and SRC dissociation | 2 H2O + 2 GTP + YBR199W_translocate_2 -> H+ + 2 phosphate + 2 GDP + YBR199W_translocate_3 | cytoplasm | - | - | -
Biding of YBR199W-SRPC-SRC to the translocator SEC61C alternative SRCPC and SRC dissociation | 2 H2O + 2 GTP + YBR199W_translocate_2 -> H+ + 2 phosphate + 2 GDP + YBR199W_translocate_3 | cytoplasm | - | - | -
YBR205W folding into c | YBR205W_peptide -> YBR205W_folding | cytoplasm | - | - | -
YBR205W Misfolding | YBR205W_folding -> YBR205W_misfolding | cytoplasm | - | - | -
YBR205W Misfolding | YBR205W_misfolding -> YBR205W_subunit | cytoplasm | - | - | -
r_YBR205W_subunit_degradation | 525 H2O + 525 ATP + YBR205W_subunit -> 525 H+ + 525 phosphate + 18 L-glutamate + 10 L-methionine + 12 L-alanine + 8 L-glutamine + 525 ADP + 30 L-aspartate + 22 L-glycine + 20 L-arginine + 15 L-asparagine + 35 L-serine + 7 L-cysteine + 14 L-histidine + 27 L-isoleucine + 20 L-proline + 18 L-threonine + 11 L-tryptophan + 19 L-tyrosine + 29 L-leucine + 36 L-lysine + 34 L-phenylalanine + 20 L-valine | cytoplasm | - | - | -
YBR208C folding into c | YBR208C_peptide -> YBR208C_folding | cytoplasm | - | - | -
YBR208C Misfolding | YBR208C_folding -> YBR208C_misfolding | cytoplasm | - | - | -
YBR208C Misfolding | YBR208C_misfolding -> YBR208C_subunit | cytoplasm | - | - | -
r_YBR208C_subunit_degradation | 2385 H2O + 2385 ATP + YBR208C_subunit -> 2385 H+ + 2385 phosphate + 127 L-glutamate + 27 L-methionine + 127 L-alanine + 60 L-glutamine + 2385 ADP + 97 L-aspartate + 144 L-glycine + 74 L-arginine + 82 L-asparagine + 144 L-serine + 31 L-cysteine + 23 L-histidine + 127 L-isoleucine + 102 L-proline + 95 L-threonine + 22 L-tryptophan + 65 L-tyrosine + 156 L-leucine + 117 L-lysine + 72 L-phenylalanine + 144 L-valine | cytoplasm | - | - | -
YBR213W folding into c | YBR213W_peptide -> YBR213W_folding | cytoplasm | - | - | -
YBR213W Misfolding | YBR213W_folding -> YBR213W_misfolding | cytoplasm | - | - | -
YBR213W Misfolding | YBR213W_misfolding -> YBR213W_subunit | cytoplasm | - | - | -
r_YBR213W_subunit_degradation | 356 H2O + 356 ATP + YBR213W_subunit -> 356 H+ + 356 phosphate + 17 L-glutamate + 6 L-methionine + 11 L-alanine + 12 L-glutamine + 356 ADP + 26 L-aspartate + 15 L-glycine + 19 L-arginine + 11 L-asparagine + 11 L-serine + 8 L-cysteine + 6 L-histidine + 20 L-isoleucine + 13 L-proline + 8 L-threonine + 3 L-tryptophan + 10 L-tyrosine + 35 L-leucine + 20 L-lysine + 13 L-phenylalanine + 11 L-valine | cytoplasm | - | - | -
YBR218C folding into c | YBR218C_peptide -> YBR218C_folding | cytoplasm | - | - | -
YBR218C Misfolding | YBR218C_folding -> YBR218C_misfolding | cytoplasm | - | - | -
YBR218C Misfolding | YBR218C_misfolding -> YBR218C_subunit | cytoplasm | - | - | -
r_YBR218C_subunit_degradation | 1534 H2O + 1534 ATP + YBR218C_subunit -> 1534 H+ + 1534 phosphate + 75 L-glutamate + 26 L-methionine + 102 L-alanine + 48 L-glutamine + 1534 ADP + 75 L-aspartate + 90 L-glycine + 65 L-arginine + 46 L-asparagine + 65 L-serine + 12 L-cysteine + 30 L-histidine + 73 L-isoleucine + 55 L-proline + 62 L-threonine + 8 L-tryptophan + 32 L-tyrosine + 109 L-leucine + 69 L-lysine + 43 L-phenylalanine + 96 L-valine | cytoplasm | - | - | -
YBR222C folding into c | YBR222C_peptide -> YBR222C_folding | cytoplasm | - | - | -
YBR222C Misfolding | YBR222C_folding -> YBR222C_misfolding | cytoplasm | - | - | -
YBR222C Misfolding | YBR222C_misfolding -> YBR222C_subunit | cytoplasm | - | - | -
r_YBR222C_subunit_degradation | 705 H2O + 705 ATP + YBR222C_subunit -> 705 H+ + 705 phosphate + 25 L-glutamate + 15 L-methionine + 35 L-alanine + 13 L-glutamine + 705 ADP + 24 L-aspartate + 32 L-glycine + 22 L-arginine + 35 L-asparagine + 36 L-serine + 5 L-cysteine + 12 L-histidine + 29 L-isoleucine + 35 L-proline + 41 L-threonine + 2 L-tryptophan + 18 L-tyrosine + 43 L-leucine + 40 L-lysine + 35 L-phenylalanine + 47 L-valine | cytoplasm | - | - | -
YBR229C signal peptide recognition | YBR229C_peptide -> YBR229C_translocate_1 | cytoplasm | - | - | -
YBR229C signal peptide recognition | YBR229C_translocate_1 -> YBR229C_translocate_2 | cytoplasm | - | - | -
Biding of YBR229C-SRPC-SRC to the translocator SEC61C SRCPC and SRC dissociation | 2 H2O + 2 GTP + YBR229C_translocate_2 -> H+ + 2 phosphate + 2 GDP + YBR229C_translocate_3 | cytoplasm | - | - | -
Biding of YBR229C-SRPC-SRC to the translocator SEC61C alternative SRCPC and SRC dissociation | 2 H2O + 2 GTP + YBR229C_translocate_2 -> H+ + 2 phosphate + 2 GDP + YBR229C_translocate_3 | cytoplasm | - | - | -
YBR235W_Post_translation_PSTA_sec_RAC_complex | YBR235W_peptide -> YBR235W_translocate_1 | cytoplasm | - | - | -
YBR235W_Post_translation_PSTA_sec_Ssa1_Ydj1_Snl1_complex | H2O + ATP + YBR235W_translocate_1 -> H+ + phosphate + ADP + YBR235W_translocate_2 | cytoplasm | - | - | -
YBR235W_Post_translation_PSTA_sec_SEC61SEC63C_complex | YBR235W_translocate_2 -> YBR235W_translocate_3 | cytoplasm | - | - | -
YBR241C signal peptide recognition | YBR241C_peptide -> YBR241C_translocate_1 | cytoplasm | - | - | -
YBR241C signal peptide recognition | YBR241C_translocate_1 -> YBR241C_translocate_2 | cytoplasm | - | - | -
Biding of YBR241C-SRPC-SRC to the translocator SEC61C SRCPC and SRC dissociation | 2 H2O + 2 GTP + YBR241C_translocate_2 -> H+ + 2 phosphate + 2 GDP + YBR241C_translocate_3 | cytoplasm | - | - | -
Biding of YBR241C-SRPC-SRC to the translocator SEC61C alternative SRCPC and SRC dissociation | 2 H2O + 2 GTP + YBR241C_translocate_2 -> H+ + 2 phosphate + 2 GDP + YBR241C_translocate_3 | cytoplasm | - | - | -
YBR243C signal peptide recognition | YBR243C_peptide -> YBR243C_translocate_1 | cytoplasm | - | - | -
YBR243C signal peptide recognition | YBR243C_translocate_1 -> YBR243C_translocate_2 | cytoplasm | - | - | -
Biding of YBR243C-SRPC-SRC to the translocator SEC61C SRCPC and SRC dissociation | 2 H2O + 2 GTP + YBR243C_translocate_2 -> H+ + 2 phosphate + 2 GDP + YBR243C_translocate_3 | cytoplasm | - | - | -
Biding of YBR243C-SRPC-SRC to the translocator SEC61C alternative SRCPC and SRC dissociation | 2 H2O + 2 GTP + YBR243C_translocate_2 -> H+ + 2 phosphate + 2 GDP + YBR243C_translocate_3 | cytoplasm | - | - | -
YBR248C folding into c | YBR248C_peptide -> YBR248C_folding | cytoplasm | - | - | -
YBR248C Misfolding | YBR248C_folding -> YBR248C_misfolding | cytoplasm | - | - | -
YBR248C Misfolding | YBR248C_misfolding -> YBR248C_subunit | cytoplasm | - | - | -
r_YBR248C_subunit_degradation | 717 H2O + 717 ATP + YBR248C_subunit -> 717 H+ + 717 phosphate + 43 L-glutamate + 7 L-methionine + 37 L-alanine + 16 L-glutamine + 717 ADP + 34 L-aspartate + 50 L-glycine + 20 L-arginine + 30 L-asparagine + 34 L-serine + 9 L-cysteine + 9 L-histidine + 33 L-isoleucine + 25 L-proline + 22 L-threonine + 4 L-tryptophan + 25 L-tyrosine + 44 L-leucine + 43 L-lysine + 24 L-phenylalanine + 44 L-valine | cytoplasm | - | - | -
YBR256C folding into c | YBR256C_peptide -> YBR256C_folding | cytoplasm | - | - | -
YBR256C Misfolding | YBR256C_folding -> YBR256C_misfolding | cytoplasm | - | - | -
YBR256C Misfolding | YBR256C_misfolding -> YBR256C_subunit | cytoplasm | - | - | -
r_YBR256C_subunit_degradation | 309 H2O + 309 ATP + YBR256C_subunit -> 309 H+ + 309 phosphate + 15 L-glutamate + 6 L-methionine + 6 L-alanine + 11 L-glutamine + 309 ADP + 14 L-aspartate + 22 L-glycine + 7 L-arginine + 17 L-asparagine + 18 L-serine + 4 L-cysteine + 4 L-histidine + 28 L-isoleucine + 5 L-proline + 16 L-threonine + L-tryptophan + 6 L-tyrosine + 14 L-leucine + 14 L-lysine + 9 L-phenylalanine + 22 L-valine | cytoplasm | - | - | -
YBR265W_Post_translation_PSTA_sec_RAC_complex | YBR265W_peptide -> YBR265W_translocate_1 | cytoplasm | - | - | -
YBR265W_Post_translation_PSTA_sec_Ssa1_Ydj1_Snl1_complex | H2O + ATP + YBR265W_translocate_1 -> H+ + phosphate + ADP + YBR265W_translocate_2 | cytoplasm | - | - | -
YBR265W_Post_translation_PSTA_sec_SEC61SEC63C_complex | YBR265W_translocate_2 -> YBR265W_translocate_3 | cytoplasm | - | - | -
YBR281C folding into c | YBR281C_peptide -> YBR281C_folding | cytoplasm | - | - | -
YBR281C Misfolding | YBR281C_folding -> YBR281C_misfolding | cytoplasm | - | - | -
YBR281C Misfolding | YBR281C_misfolding -> YBR281C_subunit | cytoplasm | - | - | -
r_YBR281C_subunit_degradation | 1141 H2O + 1141 ATP + YBR281C_subunit -> 1141 H+ + 1141 phosphate + 54 L-glutamate + 9 L-methionine + 36 L-alanine + 41 L-glutamine + 1141 ADP + 47 L-aspartate + 57 L-glycine + 25 L-arginine + 57 L-asparagine + 93 L-serine + 11 L-cysteine + 20 L-histidine + 73 L-isoleucine + 29 L-proline + 53 L-threonine + 16 L-tryptophan + 27 L-tyrosine + 92 L-leucine + 51 L-lysine + 35 L-phenylalanine + 53 L-valine | cytoplasm | - | - | -
YBR293W signal peptide recognition | YBR293W_peptide -> YBR293W_translocate_1 | cytoplasm | - | - | -
YBR293W signal peptide recognition | YBR293W_translocate_1 -> YBR293W_translocate_2 | cytoplasm | - | - | -
Biding of YBR293W-SRPC-SRC to the translocator SEC61C SRCPC and SRC dissociation | 2 H2O + 2 GTP + YBR293W_translocate_2 -> H+ + 2 phosphate + 2 GDP + YBR293W_translocate_3 | cytoplasm | - | - | -
Biding of YBR293W-SRPC-SRC to the translocator SEC61C alternative SRCPC and SRC dissociation | 2 H2O + 2 GTP + YBR293W_translocate_2 -> H+ + 2 phosphate + 2 GDP + YBR293W_translocate_3 | cytoplasm | - | - | -
YBR294W_Post_translation_PSTA_sec_RAC_complex | YBR294W_peptide -> YBR294W_translocate_1 | cytoplasm | - | - | -
YBR294W_Post_translation_PSTA_sec_Ssa1_Ydj1_Snl1_complex | H2O + ATP + YBR294W_translocate_1 -> H+ + phosphate + ADP + YBR294W_translocate_2 | cytoplasm | - | - | -
YBR294W_Post_translation_PSTA_sec_SEC61SEC63C_complex | YBR294W_translocate_2 -> YBR294W_translocate_3 | cytoplasm | - | - | -
YBR295W_Post_translation_PSTA_sec_RAC_complex | YBR295W_peptide -> YBR295W_translocate_1 | cytoplasm | - | - | -
YBR295W_Post_translation_PSTA_sec_Ssa1_Ydj1_Snl1_complex | H2O + ATP + YBR295W_translocate_1 -> H+ + phosphate + ADP + YBR295W_translocate_2 | cytoplasm | - | - | -
YBR295W_Post_translation_PSTA_sec_SEC61SEC63C_complex | YBR295W_translocate_2 -> YBR295W_translocate_3 | cytoplasm | - | - | -
YBR296C signal peptide recognition | YBR296C_peptide -> YBR296C_translocate_1 | cytoplasm | - | - | -
YBR296C signal peptide recognition | YBR296C_translocate_1 -> YBR296C_translocate_2 | cytoplasm | - | - | -
Biding of YBR296C-SRPC-SRC to the translocator SEC61C SRCPC and SRC dissociation | 2 H2O + 2 GTP + YBR296C_translocate_2 -> H+ + 2 phosphate + 2 GDP + YBR296C_translocate_3 | cytoplasm | - | - | -
Biding of YBR296C-SRPC-SRC to the translocator SEC61C alternative SRCPC and SRC dissociation | 2 H2O + 2 GTP + YBR296C_translocate_2 -> H+ + 2 phosphate + 2 GDP + YBR296C_translocate_3 | cytoplasm | - | - | -
YBR298C_Post_translation_PSTA_sec_RAC_complex | YBR298C_peptide -> YBR298C_translocate_1 | cytoplasm | - | - | -
YBR298C_Post_translation_PSTA_sec_Ssa1_Ydj1_Snl1_complex | H2O + ATP + YBR298C_translocate_1 -> H+ + phosphate + ADP + YBR298C_translocate_2 | cytoplasm | - | - | -
YBR298C_Post_translation_PSTA_sec_SEC61SEC63C_complex | YBR298C_translocate_2 -> YBR298C_translocate_3 | cytoplasm | - | - | -
YBR299W_Post_translation_PSTA_sec_RAC_complex | YBR299W_peptide -> YBR299W_translocate_1 | cytoplasm | - | - | -
YBR299W_Post_translation_PSTA_sec_Ssa1_Ydj1_Snl1_complex | H2O + ATP + YBR299W_translocate_1 -> H+ + phosphate + ADP + YBR299W_translocate_2 | cytoplasm | - | - | -
YBR299W_Post_translation_PSTA_sec_SEC61SEC63C_complex | YBR299W_translocate_2 -> YBR299W_translocate_3 | cytoplasm | - | - | -
YCL005W_A signal peptide recognition | YCL005W_A_peptide -> YCL005W_A_translocate_1 | cytoplasm | - | - | -
YCL005W_A signal peptide recognition | YCL005W_A_translocate_1 -> YCL005W_A_translocate_2 | cytoplasm | - | - | -
Biding of YCL005W_A-SRPC-SRC to the translocator SEC61C SRCPC and SRC dissociation | 2 H2O + 2 GTP + YCL005W_A_translocate_2 -> H+ + 2 phosphate + 2 GDP + YCL005W_A_translocate_3 | cytoplasm | - | - | -
Biding of YCL005W_A-SRPC-SRC to the translocator SEC61C alternative SRCPC and SRC dissociation | 2 H2O + 2 GTP + YCL005W_A_translocate_2 -> H+ + 2 phosphate + 2 GDP + YCL005W_A_translocate_3 | cytoplasm | - | - | -
YCL018W folding into c | YCL018W_peptide -> YCL018W_folding | cytoplasm | - | - | -
YCL018W Misfolding | YCL018W_folding -> YCL018W_misfolding | cytoplasm | - | - | -
YCL018W Misfolding | YCL018W_misfolding -> YCL018W_subunit | cytoplasm | - | - | -
r_YCL018W_subunit_degradation | 473 H2O + 473 ATP + YCL018W_subunit -> 473 H+ + 473 phosphate + 23 L-glutamate + 8 L-methionine + 37 L-alanine + 9 L-glutamine + 473 ADP + 23 L-aspartate + 29 L-glycine + 11 L-arginine + 14 L-asparagine + 25 L-serine + 2 L-cysteine + 6 L-histidine + 25 L-isoleucine + 23 L-proline + 16 L-threonine + 4 L-tryptophan + 4 L-tyrosine + 40 L-leucine + 28 L-lysine + 10 L-phenylalanine + 28 L-valine | cytoplasm | - | - | -
YCL025C_Post_translation_PSTA_sec_RAC_complex | YCL025C_peptide -> YCL025C_translocate_1 | cytoplasm | - | - | -
YCL025C_Post_translation_PSTA_sec_Ssa1_Ydj1_Snl1_complex | H2O + ATP + YCL025C_translocate_1 -> H+ + phosphate + ADP + YCL025C_translocate_2 | cytoplasm | - | - | -
YCL025C_Post_translation_PSTA_sec_SEC61SEC63C_complex | YCL025C_translocate_2 -> YCL025C_translocate_3 | cytoplasm | - | - | -
YCL030C folding into c | YCL030C_peptide -> YCL030C_folding | cytoplasm | - | - | -
YCL030C Misfolding | YCL030C_folding -> YCL030C_misfolding | cytoplasm | - | - | -
YCL030C Misfolding | YCL030C_misfolding -> YCL030C_subunit | cytoplasm | - | - | -
r_YCL030C_subunit_degradation | 1038 H2O + 1038 ATP + YCL030C_subunit -> 1038 H+ + 1038 phosphate + 67 L-glutamate + 15 L-methionine + 65 L-alanine + 36 L-glutamine + 1038 ADP + 45 L-aspartate + 52 L-glycine + 24 L-arginine + 34 L-asparagine + 57 L-serine + 11 L-cysteine + 13 L-histidine + 44 L-isoleucine + 35 L-proline + 33 L-threonine + 3 L-tryptophan + 22 L-tyrosine + 82 L-leucine + 63 L-lysine + 27 L-phenylalanine + 72 L-valine | cytoplasm | - | - | -
YCL035C_Post_translation_PSTA_sec_RAC_complex | YCL035C_peptide -> YCL035C_translocate_1 | cytoplasm | - | - | -
YCL035C_Post_translation_PSTA_sec_Ssa1_Ydj1_Snl1_complex | H2O + ATP + YCL035C_translocate_1 -> H+ + phosphate + ADP + YCL035C_translocate_2 | cytoplasm | - | - | -
YCL035C_Post_translation_PSTA_sec_SEC61SEC63C_complex | YCL035C_translocate_2 -> YCL035C_translocate_3 | cytoplasm | - | - | -
YCL038C_Post_translation_PSTA_sec_RAC_complex | YCL038C_peptide -> YCL038C_translocate_1 | cytoplasm | - | - | -
YCL038C_Post_translation_PSTA_sec_Ssa1_Ydj1_Snl1_complex | H2O + ATP + YCL038C_translocate_1 -> H+ + phosphate + ADP + YCL038C_translocate_2 | cytoplasm | - | - | -
YCL038C_Post_translation_PSTA_sec_SEC61SEC63C_complex | YCL038C_translocate_2 -> YCL038C_translocate_3 | cytoplasm | - | - | -
YCL040W folding into c | YCL040W_peptide -> YCL040W_folding | cytoplasm | - | - | -
YCL040W Misfolding | YCL040W_folding -> YCL040W_misfolding | cytoplasm | - | - | -
YCL040W Misfolding | YCL040W_misfolding -> YCL040W_subunit | cytoplasm | - | - | -
r_YCL040W_subunit_degradation | 650 H2O + 650 ATP + YCL040W_subunit -> 650 H+ + 650 phosphate + 33 L-glutamate + 15 L-methionine + 31 L-alanine + 19 L-glutamine + 650 ADP + 32 L-aspartate + 38 L-glycine + 22 L-arginine + 15 L-asparagine + 33 L-serine + 7 L-cysteine + 15 L-histidine + 27 L-isoleucine + 22 L-proline + 36 L-threonine + 2 L-tryptophan + 13 L-tyrosine + 59 L-leucine + 32 L-lysine + 19 L-phenylalanine + 31 L-valine | cytoplasm | - | - | -
YCL043C signal peptide recognition | YCL043C_peptide -> YCL043C_translocate_1 | cytoplasm | - | - | -
YCL043C signal peptide recognition | YCL043C_translocate_1 -> YCL043C_translocate_2 | cytoplasm | - | - | -
Biding of YCL043C-SRPC-SRC to the translocator SEC61C SRCPC and SRC dissociation | 2 H2O + 2 GTP + YCL043C_translocate_2 -> H+ + 2 phosphate + 2 GDP + YCL043C_translocate_3 | cytoplasm | - | - | -
Biding of YCL043C-SRPC-SRC to the translocator SEC61C alternative SRCPC and SRC dissociation | 2 H2O + 2 GTP + YCL043C_translocate_2 -> H+ + 2 phosphate + 2 GDP + YCL043C_translocate_3 | cytoplasm | - | - | -
YCL052C signal peptide recognition | YCL052C_peptide -> YCL052C_translocate_1 | cytoplasm | - | - | -
YCL052C signal peptide recognition | YCL052C_translocate_1 -> YCL052C_translocate_2 | cytoplasm | - | - | -
Biding of YCL052C-SRPC-SRC to the translocator SEC61C SRCPC and SRC dissociation | 2 H2O + 2 GTP + YCL052C_translocate_2 -> H+ + 2 phosphate + 2 GDP + YCL052C_translocate_3 | cytoplasm | - | - | -
Biding of YCL052C-SRPC-SRC to the translocator SEC61C alternative SRCPC and SRC dissociation | 2 H2O + 2 GTP + YCL052C_translocate_2 -> H+ + 2 phosphate + 2 GDP + YCL052C_translocate_3 | cytoplasm | - | - | -
YCL069W signal peptide recognition | YCL069W_peptide -> YCL069W_translocate_1 | cytoplasm | - | - | -
YCL069W signal peptide recognition | YCL069W_translocate_1 -> YCL069W_translocate_2 | cytoplasm | - | - | -
Biding of YCL069W-SRPC-SRC to the translocator SEC61C SRCPC and SRC dissociation | 2 H2O + 2 GTP + YCL069W_translocate_2 -> H+ + 2 phosphate + 2 GDP + YCL069W_translocate_3 | cytoplasm | - | - | -
Biding of YCL069W-SRPC-SRC to the translocator SEC61C alternative SRCPC and SRC dissociation | 2 H2O + 2 GTP + YCL069W_translocate_2 -> H+ + 2 phosphate + 2 GDP + YCL069W_translocate_3 | cytoplasm | - | - | -
YCR005C folding into c | YCR005C_peptide -> YCR005C_folding | cytoplasm | - | - | -
YCR005C Misfolding | YCR005C_folding -> YCR005C_misfolding | cytoplasm | - | - | -
YCR005C Misfolding | YCR005C_misfolding -> YCR005C_subunit | cytoplasm | - | - | -